One subsystem of AGORA2 Clostridium bifermentans ATCC 19299, a genome-scale metabolic model of Clostridium bifermentans ATCC 19299, version 2.01: 9 reactions and 8 genes.

reaction | equation | compartment | EC | gene rule | PMID
Formate Dehydrogenase | Formate + Nicotinamide adenine dinucleotide → Carbon dioxide + Nicotinamide adenine dinucleotide - reduced | cytosol | 1.2.1.2 | g.208271.CDS.2755 or g.208271.CDS.2258 | -
Glycoaldehyde:CO2 ligase | Carbon dioxide + glycolaldehyde → proton + 3-hydroxypyruvate | cytosol | 4.1.1.40 | g.208271.CDS.562 | -
Glycerate Kinase | ATP + D-glycerate → D-Glycerate 2-phosphate + ADP + proton | cytosol | 2.7.1.165, 2.7.1.31 | g.208271.CDS.1386 | -
Glycolate oxidase | glycolate + O2 → glyoxylate + Hydrogen peroxide | cytosol | 1.1.3.15 | unknown gene and g.208271.CDS.3064 | -
Glyoxylate Oxidase | glyoxylate + Water + Nicotinamide adenine dinucleotide → 2 proton + Nicotinamide adenine dinucleotide - reduced + oxalate(2-) | cytosol | - | g.208271.CDS.787 | -
Glycolate oxidase | glycolate + Ubiquinone-8 → glyoxylate + Ubiquinol-8 | cytosol | 1.1.3.15 | g.208271.CDS.3064 and unknown genes | -
Glycolate oxidase | glycolate + Menaquinone 8 → glyoxylate + Menaquinol 8 | cytosol | 1.1.3.15 | unknown genes and g.208271.CDS.3064 | -
Glycolate oxidase | 2-Demethylmenaquinone 8 + glycolate → 2-Demethylmenaquinol 8 + glyoxylate | cytosol | 1.1.3.15 | g.208271.CDS.3064 and unknown genes | -
L(+)-tartrate dehydratase | L-tartrate → Water + Oxaloacetate | cytosol | 4.2.1.32 | g.208271.CDS.141 or g.208271.CDS.236 | -

Subsystem: Glyoxylate and dicarboxylate metabolism